One subsystem of KBase model GCF_000023025.1, a genome-scale metabolic model of Teredinibacter turnerae T7901: 3 reactions and 4 genes.
The model file names no subsystems; reactions are grouped by the subsystem or pathway that their identifiers have in BiGG, VMH, KEGG or MetaCyc, so a group may be only a fragment of its pathway.

reaction | equation | compartment | EC | gene rule | PMID
D-Fructose 1-phosphate D-glyceraldehyde-3-phosphate-lyase | D-fructose-1-phosphate ⇌ Glycerone-phosphate + D-Glyceraldehyde | cytosol | 4.1.2.13 | TERTU_RS04210 | -
D-Mannose 6-phosphate 1,6-phosphomutase | D-mannose-6-phosphate ⇌ D-Mannose1-phosphate | cytosol | 5.4.2.8 | TERTU_RS00825 and TERTU_RS04170 | -
GDP:D-mannose-1-phosphate guanylyltransferase | GDP + D-Mannose1-phosphate ⇌ Phosphate + GDP-mannose | cytosol | 2.7.7.22 | TERTU_RS06200 | -

Subsystem: Fructose and mannose metabolism